# Phenylalanine metabolism - Streptomyces sp. BRB040
KEGG pathway stbr00360
Organism: Streptomyces sp. BRB040 (Prokaryotes > Bacteria > Actinomycetota > Streptomyces)
Genes are placed on KEGG's reference pathway by orthology. The organism may not use every step.
Only part of this genome's gene assignments is listed here.
Class: Metabolism > Amino acid metabolism

## Reactions
2-Hydroxy-2,4-pentadienoate => 4-Hydroxy-2-oxopentanoate. 2-Hydroxy-2,4-pentadienoate + H2O <=> 4-Hydroxy-2-oxopentanoate (R02601, EC 4.2.1.80). Catalysed by 2-keto-4-pentenoate hydratase: ABDE16_32605.
Phenylacetic acid => Phenylacetyl-CoA. ATP + Phenylacetic acid + CoA <=> AMP + Diphosphate + Phenylacetyl-CoA (R02539, EC 6.2.1.30). Catalysed by phenylacetate-CoA ligase: paaK (ABDE16_35940).
Phenylacetyl-CoA => 2-(1,2-Epoxy-1,2-dihydrophenyl)acetyl-CoA. Phenylacetyl-CoA + Oxygen + NADPH + H+ <=> 2-(1,2-Epoxy-1,2-dihydrophenyl)acetyl-CoA + H2O + NADP+ (R09838, EC 1.14.13.149). Catalysed by ring-1,2-phenylacetyl-CoA epoxidase subunit PaaA: paaA (ABDE16_35950); ring-1,2-phenylacetyl-CoA epoxidase subunit PaaB: paaB (ABDE16_35955); ring-1,2-phenylacetyl-CoA epoxidase subunit PaaC: paaC (ABDE16_35960); ring-1,2-phenylacetyl-CoA epoxidase subunit PaaD: paaD (ABDE16_35965); ring-1,2-phenylacetyl-CoA epoxidase subunit PaaE: paaE (ABDE16_35970).
Phenylacetyl-CoA => Phenylacetic acid. Phenylacetyl-CoA + H2O <=> Phenylacetic acid + CoA (R09840, EC 3.1.2.-). Catalysed by acyl-CoA thioesterase: paaI (ABDE16_35945).
2-Phenylacetamide => Phenylacetic acid. 2-Phenylacetamide + H2O <=> Phenylacetic acid + Ammonia (R02540, EC 3.5.1.4). Catalysed by amidase: ABDE16_06880, ABDE16_34730.
L-Phenylalanine => 2-Phenylacetamide. L-Phenylalanine + Oxygen <=> 2-Phenylacetamide + CO2 (R00698, EC 1.11.1.21). Catalysed by catalase-peroxidase: katG (ABDE16_01030).
Phenethylamine <=> Phenylacetaldehyde. Phenethylamine + Oxygen + H2O <=> Phenylacetaldehyde + Ammonia + Hydrogen peroxide (R02613, EC 1.4.3.4). Catalysed by monoamine oxidase: ABDE16_17185.
